AGORA2 Staphylococcus aureus M0892: Glycolysis/gluconeogenesis
Organism: Staphylococcus aureus M0892
33 reactions and 33 genes.

- H2O + Salicin 6-phosphate -> 2-(Hydroxymethyl)phenol + D-Glucose 6-phosphate in the cytosol. 6-phospho-beta-glucosidase (EC 3.2.1.86), encoded by B468_RS05130. MetaNetX MNXR68225.
- D-Glucose 6-phosphate <-> beta-D-glucose 6-phosphate in the cytosol. alpha-D-Glucose 6-phosphate ketol-isomerase (EC 5.3.1.9), encoded by B468_RS08400. MetaNetX MNXR69084.
- beta-D-glucose 6-phosphate <-> D-Fructose 6-phosphate in the cytosol. beta-D-Glucose 6-phosphate ketol-isomerase (EC 5.3.1.9), encoded by B468_RS08400. MetaNetX MNXR82946.
- ATP + D-Fructose 6-phosphate -> ADP + D-Fructose 1,6-bisphosphate + H+ in the cytosol. Phosphofructokinase (EC 2.7.1.11), encoded by 1213732.3.1670_22.peg. MetaNetX MNXR102507.
- D-Fructose 1,6-bisphosphate <-> Dihydroxyacetone phosphate + Glyceraldehyde 3-phosphate in the cytosol. Fructose-Bisphosphate Aldolase (EC 4.1.2.13), encoded by 1213732.3.2077_5.peg or 1213732.3.2552_4.peg. Rhea 14732; KEGG R01068; MetaNetX MNXR99459.
- Dihydroxyacetone phosphate <-> Glyceraldehyde 3-phosphate in the cytosol. Triose-Phosphate Isomerase (EC 5.3.1.1), encoded by 1213732.3.702_45.peg. KEGG R01015; MetaNetX MNXR104918.
- Glyceraldehyde 3-phosphate + NAD+ + phosphate <-> 3-Phospho-D-glyceroyl phosphate + H+ + NADH in the cytosol. Glyceraldehyde-3-Phosphate Dehydrogenase (EC 1.2.1.12, 1.2.1.59), no gene assigned. Rhea 10303; KEGG R01061; MetaNetX MNXR100040.
- 3-Phospho-D-glyceroyl phosphate + H2O -> 3-Phospho-D-glycerate + H+ + phosphate in the cytosol. Acylphosphatase (EC 3.6.1.7), encoded by B468_RS10900. KEGG R01515; MetaNetX MNXR95410.
- 3-Phospho-D-glycerate + ATP <-> 3-Phospho-D-glyceroyl phosphate + ADP in the cytosol. Phosphoglycerate Kinase (EC 2.7.2.3), encoded by 1213732.3.701_30.peg. Rhea 14804; KEGG R01512; MetaNetX MNXR102538.
- Glyceraldehyde 3-phosphate + NADP+ + phosphate <-> 3-Phospho-D-glyceroyl phosphate + H+ + NADPH in the cytosol. D-Glyceraldehyde-3-phosphate:NADP+ oxidoreductase(phosphorylating) (EC 1.2.1.13, 1.2.1.59), encoded by 1213732.3.1659_15.peg or 1213732.3.1891_12.peg. MetaNetX MNXR50925.
- D-Glycerate 2-phosphate <-> 3-Phospho-D-glycerate in the cytosol. Phosphoglycerate Mutase (EC 5.4.2.1, 5.4.2.11, 5.4.2.12), encoded by 1213732.3.2365_33.peg or 1213732.3.703_34.peg. Rhea 15904; KEGG R01518; MetaNetX MNXR102547.
- D-Fructose 1,6-bisphosphate + H2O -> D-Fructose 6-phosphate + phosphate in the cytosol. Fructose-Bisphosphatase (EC 3.1.3.11), encoded by 1213732.3.2459_9.peg. MetaNetX MNXR99465.
- D-Glucose 6-phosphate <-> D-Fructose 6-phosphate in the cytosol. Glucose-6-Phosphate Isomerase (EC 5.3.1.9), encoded by 1213732.3.862_27.peg. MetaNetX MNXR102535.
- D-Glucose 1-phosphate <-> D-Glucose 6-phosphate in the cytosol. Phosphoglucomutase (EC 5.4.2.2, 5.4.2.5, 5.4.2.8), no gene assigned. KEGG R08639; MetaNetX MNXR102548.
- H2O + Salicin 6-phosphate -> 2-(Hydroxymethyl)phenol + beta-D-glucose 6-phosphate in the cytosol. Salicin 6 phosphate glucohydrolase (EC 3.2.1.86), encoded by B468_RS05130. MetaNetX MNXR54928.
- Arbutin 6-phosphate + H2O -> D-Glucose 6-phosphate + Hydroquinone in the cytosol. Arbutin 6-phosphate glucohydrolase (EC 3.2.1.86), encoded by B468_RS05130. MetaNetX MNXR80352.
- Arbutin 6-phosphate + H2O -> beta-D-glucose 6-phosphate + Hydroquinone in the cytosol. Arbutin 6-phosphate glucohydrolase (EC 3.2.1.86), encoded by B468_RS05130. MetaNetX MNXR79708.
- Ethanol + NAD+ <-> Acetaldehyde + H+ + NADH in the cytosol. alcohol dehydrogenase (ethanol) (EC 1.1.1.1, 1.1.1.71), encoded by B468_RS04550 or B468_RS06750. Rhea 25293; KEGG R00754; MetaNetX MNXR95725.
- Acetaldehyde + H2O + NAD+ -> Acetate + 2 H+ + NADH in the cytosol. Aldehyde Dehydrogenase (Acetaldehyde, NAD) (EC 1.2.1.3, 1.2.1.5), encoded by B468_RS14505 or B468_RS13615. Rhea 25297; KEGG R00710; MetaNetX MNXR95749.
- Acetate + ATP + CoA -> Acetyl-CoA + AMP + Diphosphate in the cytosol. Acetyl Coenzyme A Synthetase (EC 6.2.1.1), encoded by B468_RS12510. Rhea 23179; KEGG R00235; MetaNetX MNXR95413.
- S-Acetyldihydrolipoamide + CoA <-> Acetyl-CoA + dihydrolipoamide in the cytosol. pyruvate dehydrogenase (dihydrolipoamide) reversible (EC 2.3.1.12), encoded by B468_RS09360. MetaNetX MNXR55828.
- dihydrolipoamide + NAD+ -> H+ + lipoamide + NADH in the cytosol. pyruvate dehydrogenase (dihydrolipoamide dehydrogenase) (EC 1.8.1.4), encoded by B468_RS11450 or B468_RS09365 or B468_RS06695. MetaNetX MNXR55548.
- Acetaldehyde + Thiamine diphosphate <-> Hydroxy ethyl Thiamin diphosphate in the cytosol. Thiamin diphosphate carboxylase, encoded by B468_RS04745. MetaNetX MNXR73687.
- D-Glyceraldehyde + H2O + NAD+ -> D-glycerate + 2 H+ + NADH in the cytosol. aldehyde dehydrogenase D glyceraldehyde NAD, encoded by B468_RS14505 or B468_RS13615.
- 6-Phospho-beta-D-glucosyl-(1,4)-D-glucose + H2O -> D-Glucose 6-phosphate + D-glucose in the cytosol. 6-phospho-beta-glucosidase (EC 3.2.1.86), encoded by B468_RS05130. MetaNetX MNXR93692.
- beta D-glucose <-> D-glucose in the cytosol. aldose 1-epimerase (glucose), reversible (EC 5.1.3.3), encoded by B468_RS15555. MetaNetX MNXR93728.
- ATP + D-glucose -> ADP + D-Glucose 6-phosphate + H+ in the cytosol. Hexokinase (D-Glucose:ATP) (EC 2.7.1.1, 2.7.1.2), encoded by B468_RS11590. Rhea 17828; KEGG R00299; MetaNetX MNXR100612.
- D-Glycerate 2-phosphate <-> H2O + Phosphoenolpyruvate in the cytosol. Enolase (EC 4.2.1.11), encoded by 1213732.3.704_3.peg. Rhea 10167; KEGG R00658; MetaNetX MNXR97932.
- ADP + H+ + Phosphoenolpyruvate -> ATP + Pyruvate in the cytosol. Pyruvate Kinase (EC 2.7.1.40), encoded by 1213732.3.1669_36.peg. Rhea 18160; KEGG R00200; MetaNetX MNXR103371.
- L-lactate + NAD+ <-> H+ + NADH + Pyruvate in the cytosol. L-Lactate Dehydrogenase (EC 1.1.1.27), encoded by B468_RS16850 or B468_RS05005. Rhea 23447; KEGG R00703; MetaNetX MNXR101040.
- ATP + D-Fructose 1-phosphate -> ADP + D-Fructose 1,6-bisphosphate + H+ in the cytosol. fructose-1-phosphate kinase (EC 2.7.1.56), encoded by B468_RS14865 and B468_RS07215. MetaNetX MNXR2301.
- ATP + beta D-glucose -> ADP + beta-D-glucose 6-phosphate + H+ in the cytosol. ATPD-glucose 6-phosphotransferase (EC 2.7.1.1), encoded by B468_RS11590. MetaNetX MNXR5673.
- ATP + D-Tagatose 6-phosphate -> ADP + H+ + D-Tagatose 1,6-biphosphate in the cytosol. Phosphofructokinase (EC 2.7.1.11), encoded by (B468_RS07215 and B468_RS14865) or B468_RS12340. MetaNetX MNXR4173.

Genes: B468_RS05130, B468_RS12510, B468_RS10900, B468_RS04550, B468_RS06750, B468_RS14505, B468_RS13615, 1213732.3.704_3.peg, 1213732.3.2077_5.peg, 1213732.3.2552_4.peg, 1213732.3.2459_9.peg, B468_RS14865, B468_RS07215, B468_RS08400, B468_RS15555, 1213732.3.1659_15.peg, 1213732.3.1891_12.peg, B468_RS11590, B468_RS16850, B468_RS05005, B468_RS09360, B468_RS11450, B468_RS09365, B468_RS06695, 1213732.3.1670_22.peg, B468_RS12340, 1213732.3.862_27.peg, 1213732.3.701_30.peg, 1213732.3.2365_33.peg, 1213732.3.703_34.peg, 1213732.3.1669_36.peg, B468_RS04745, 1213732.3.702_45.peg